AGORA2 Enterococcus faecalis B4008: Folate metabolism
Organism: Enterococcus faecalis B4008
22 reactions and 17 genes.

reaction | equation | compartment | EC | gene rule | PMID
ADCS: 4-amino-4-deoxychorismate synthase | chorismate + L-glutamine → 4-amino-4-deoxychorismate + L-glutamate | cytosol | 2.6.1.85 | - | -
ADCL: 4-aminobenzoate synthase | 4-amino-4-deoxychorismate → 4-Aminobenzoate + H+ + Pyruvate | cytosol | 4.1.3.38 | - | -
DHPS: dihydropteroate synthase | 2-Amino-4-hydroxy-6-hydroxymethyl-7,8-dihydropteridine + 4-Aminobenzoate → Dihydropteroate + H2O | cytosol | 2.5.1.15 | SQ5_RS18825 | -
DHFS: dihydrofolate synthase | ATP + Dihydropteroate + L-glutamate → ADP + 7,8-Dihydrofolate + H+ + phosphate | cytosol | 6.3.2.12 | 1157399.3.2791_11_19.peg | -
DHFOR2: dihydrofolate reductase | 7,8-Dihydrofolate + NADP+ ⇌ Folate + NADPH | cytosol | 1.5.1.3 | SQ5_RS19160 or SQ5_RS10920 | -
DHFR: Dihydrofolate Reductase | 7,8-Dihydrofolate + H+ + NADPH ⇌ NADP+ + 5,6,7,8-Tetrahydrofolate | cytosol | 1.5.1.3 | 1157399.3.1608_12.peg or 1157399.3.289_12.peg or 1157399.3.3215_12.peg | -
FPGS_tm: TetrahydrofolateL-glutamate gamma-ligase (ADP-forming) | ATP + L-glutamate + 5,6,7,8-Tetrahydrofolate → ADP + H+ + phosphate + Tetrahydrofolyl-[Glu](2) | cytosol | 6.3.2.17 | 1157399.3.2791_11_19.peg | -
FTHFL: Formate-Tetrahydrofolate Ligase | ATP + Formate + 5,6,7,8-Tetrahydrofolate → 10-Formyltetrahydrofolate + ADP + phosphate | cytosol | 6.3.2.17 | SQ5_RS11620 | -
FPGS7: Folylpolyglutamate Synthetase (10Fthf) | 10-Formyltetrahydrofolate + ATP + 4 L-glutamate → 10-formyltetrahydrofolate-[Glu](5) + ADP + 3 H2O + H+ + phosphate | cytosol | 6.3.2.17 | SQ5_RS16945 and SQ5_RS16945 | -
MTHFC: Methenyltetrahydrofolate Cyclohydrolase | H2O + 5,10-Methenyltetrahydrofolate ⇌ 10-Formyltetrahydrofolate + H+ | cytosol | 3.5.4.9 | SQ5_RS11620 or (SQ5_RS07940 and SQ5_RS07940) | -
FOLD3: dihydropteroate synthase | 2-Amino-4-hydroxy-6-hydroxymethyl-7,8-dihydropteridine diphosphate + 4-Aminobenzoate → Dihydropteroate + Diphosphate | cytosol | 2.5.1.15 | 1157399.3.3164.peg | -
AKP1: alkaline phosphatase (Dihydroneopterin) | 7,8-dihydroneopterin 3-triphosphate(4-) + 3 H2O → Dihydroneopterin + 2 H+ + 3 phosphate | cytosol | 3.1.3.1 | SQ5_RS17485 | -
DHNPA: dihydroneopterin aldolase | Dihydroneopterin → 2-Amino-4-hydroxy-6-hydroxymethyl-7,8-dihydropteridine + glycolaldehyde | cytosol | 4.1.2.25 | 1157399.3.3168_7.peg | -
HPPK: 2-amino-4-hydroxy-6-hydroxymethyldihydropteridine diphosphokinase | 2-Amino-4-hydroxy-6-hydroxymethyl-7,8-dihydropteridine + ATP → 2-Amino-4-hydroxy-6-hydroxymethyl-7,8-dihydropteridine diphosphate + AMP + H+ | cytosol | 2.7.6.3 | 1157399.3.3167.peg | -
DAPMDH: Meso-diaminopimelate D-dehydrogenase | meso-2,6-Diaminoheptanedioate + H2O + NADP+ ⇌ H+ + L-2-Amino-6-oxopimelate + NADPH + Ammonium | cytosol | 1.4.1.16 | 1157399.3.1540.peg | -
FTHFCL: 5-Formethyltetrahydrofolate Cyclo-Ligase | 5-formyltetrahydrofolate(2-) + ATP → ADP + 5,10-Methenyltetrahydrofolate + phosphate | cytosol | 6.3.3.2 | SQ5_RS16255 | -
MTHFD: Methylenetetrahydrofolate Dehydrogenase (NADP) | 5,10-Methylenetetrahydrofolate + NADP+ ⇌ 5,10-Methenyltetrahydrofolate + NADPH | cytosol | 1.5.1.5 | SQ5_RS07940 and SQ5_RS07940 | -
METFR: methylenetetrahydrofolate reductase NADPH2 | 5-Methyltetrahydrofolate + NADP+ ⇌ 2 H+ + 5,10-Methylenetetrahydrofolate + NADPH | cytosol | 1.5.1.20 | - | -
r0120: GTP 7, 8-8, 9-Dihydrolase | GTP + H2O → Formamidopyrimidine nucleoside triphosphate | cytosol | 3.5.4.16 | SQ5_RS18835 | -
r0775: Formamidopyrimidine Nucleoside Triphosphate 7, 8-8, 9-Dihydrolase | Formamidopyrimidine nucleoside triphosphate + H2O → 2,5-Diaminopyrimidine nucleoside triphosphate + Formate + H+ | cytosol | 3.5.4.16 | SQ5_RS18835 | -
r0777: GTP 7, 8-8, 9-Dihydrolase | 2,5-Diaminopyrimidine nucleoside triphosphate → 2,5-Diamino-6-(5-triphosphoryl-3,4-trihydroxy-2-oxopentyl)- amino-4-oxopyrimidine | cytosol | 3.5.4.16 | SQ5_RS18835 | -
r0708: 2-Amino-4-Hydroxy-6- (Erythro-1, 2, 3-Trihydroxypropyl) Dihydropteridine Triphosphate 7, 8-8, 9-Dihydrolase | 7,8-dihydroneopterin 3-triphosphate(4-) + H2O → 2,5-Diamino-6-(5-triphosphoryl-3,4-trihydroxy-2-oxopentyl)- amino-4-oxopyrimidine | cytosol | 3.5.4.16 | SQ5_RS18835 | -